# Cardiolipin Biosynthesis CL(16:0/i-16:0/i-16:0/19:0) (SMP0208644)

Organism: Homo sapiens
Category: Metabolite Pathway / Metabolic

## Summary
Cardiolipin (CL) is an important component of the inner mitochondrial membrane where it constitutes about 20% of the total lipid composition. It is essential for the optimal function of numerous enzymes that are involved in mitochondrial energy metabolism (Wikipedia). Cardiolipin biosynthesis occurs mainly in the mitochondria, but there also exists an alternative synthesis route for CDP-diacylglycerol that takes place in the endoplasmic reticulum. This second route may supplement this pathway. All membrane-localized enzymes are coloured dark green in the image. First, dihydroxyacetone phosphate (or glycerone phosphate) from glycolysis is used by the cytosolic enzyme glycerol-3-phosphate dehydrogenase [NAD(+)] to synthesize sn-glycerol 3-phosphate. Second, the mitochondrial outer membrane enzyme glycerol-3-phosphate acyltransferase esterifies an acyl-group to the sn-1 position of sn-glycerol 3-phosphate to form 1-acyl-sn-glycerol 3-phosphate (lysophosphatidic acid or LPA). Third, the enzyme 1-acyl-sn-glycerol-3-phosphate acyltransferase converts LPA into phosphatidic acid (PA or 1,2-diacyl-sn-glycerol 3-phosphate) by esterifying an acyl-group to the sn-2 position of the glycerol backbone. PA is then transferred to the inner mitochondrial membrane to continue cardiolipin synthesis. Fourth, magnesium-dependent phosphatidate cytidylyltransferase catalyzes the conversion of PA into CDP-diacylglycerol. Fifth, CDP-diacylglycerol--glycerol-3-phosphate 3-phosphatidyltransferase synthesizes phosphatidylglycerophosphate (PGP). Sixth, phosphatidylglycerophosphatase and protein-tyrosine phosphatase dephosphorylates PGP to form phosphatidylglycerol (PG). Last, cardiolipin synthase catalyzes the synthesis of cardiolipin by transferring a phosphatidyl group from a second CDP-diacylglycerol to PG. It requires a divalent metal cation cofactor.

## References
PMID 16678169, PMID 21173190, PMID 22409430, PMID 18238778, PMID 24549054, PMID 7772607, PMID 14702039, PMID 17974005